AGORA2 Clostridium sp ATCC 29733, a genome-scale metabolic model of Clostridium sp ATCC 29733: subsystems with one or two reactions

Propanoate metabolism
- Acetoacetate + ATP + CoA → Acetoacetyl-CoA + AMP + Diphosphate in the cytosol. Acetoacetyl Coenzyme A:Acetate Coa-Transferase (EC 6.2.1.16), encoded by HMPREF0262_RS11370.
- ATP + Bicarbonate + Propanoyl-CoA → ADP + H+ + (S)-methylmalonyl-CoA(5-) + phosphate in the cytosol. Propionyl-CoA carboxylase (EC 6.4.1.3), encoded by HMPREF0262_RS12900.

Pentose and glucuronate interconversions
- L-arabinitol + NADP+ ⇌ L-arabinose + H+ + NADPH in the cytosol. L-arabinitol:NADP oxidoreductase (EC 1.1.1.21), encoded by HMPREF0262_RS10120.

Butanoate metabolism
- crotonoyl-CoA(4-) + H+ + NADH ⇌ Butanoyl-CoA + NAD+ in the cytosol. acyl-CoA dehydrogenase (butanoyl-CoA) (EC 1.3.8.1), encoded by HMPREF0262_RS02700.

Purine synthesis
- 5-Amino-4-imidazolecarboxyamide + 5-Phospho-alpha-D-ribose 1-diphosphate → 5-Amino-1-(5-Phospho-D-ribosyl)imidazole-4-carboxamide + H+ + Diphosphate in the cytosol. 1-(5-Phosphoribosyl)-5-amino-4-imidazolecarboxamide:pyrophosphate phosphoribosyltransferase, encoded by HMPREF0262_RS08045.

Glutathione metabolism
- L-cysteinylglycine + H2O → L-cysteine + Glycine in the cytosol. Alanyl Aminopeptidase (Cys-Gly) (EC 3.4.11.1, 3.4.11.2, 3.4.11.23, 3.4.13.-, 3.4.13.18), encoded by HMPREF0262_RS07510 or HMPREF0262_RS02330.
- L-cysteinylglycine + L-glutamate → Reduced glutathione + H2O in the cytosol. Gamma-glutamyltransferase (EC 2.3.2.2), no gene assigned.

Biotin metabolism
- Holocarboxylase (biotin covalent bound to Lys residue of apoC) + ATP + Bicarbonate → ADP + Carboxybiotin-carboxyl-carrier protein + H+ + phosphate in the cytosol. biotin-carboxyl-carrier-protein:carbon-dioxide ligase (ADP-forming), encoded by HMPREF0262_RS01450 and HMPREF0262_RS01440.

Benzoate degradation
- 2-Carboxy-2,5-dihydro-5-oxofuran-2-acetate + H+ → 5-Oxo-4,5-dihydrofuran-2-acetate + CO2 in the cytosol. 4-carboxymuconolactone decarboxylase (EC 4.1.1.44), encoded by HMPREF0262_RS12765 or HMPREF0262_RS06530.

Fructose and mannose metabolism
- D-Fructose 1-phosphate ⇌ Dihydroxyacetone phosphate + D-Glyceraldehyde in the cytosol. D-Fructose 1-Phosphate D-Glyceraldehyde-3-Phosphate-Lyase (EC 4.1.2.13), encoded by HMPREF0262_RS07300.
- D-Mannose 1-phosphate ⇌ D-Mannose 6-phosphate in the cytosol. Phosphomannomutase (EC 5.4.2.8), encoded by HMPREF0262_RS09770.

Miscellaneous
- CO2 + H2O ⇌ H+ + Bicarbonate in the cytosol. Carboxylic Acid Dissociation (EC 4.2.1.1), no gene assigned.

Inorganic ion metabolism
- Mercury + NADP+ ⇌ H+ + Hg2+ + NADPH in the cytosol. Hg:NADP+ oxidoreductase, encoded by HMPREF0262_RS06325.

Histidine metabolism
- H2O + imidazole-4-acetaldehyde + NAD+ → 2 H+ + imidazol-4-ylacetate + NADH in the cytosol. Imidazole Acetaldeyde Dehydrogenase (EC 1.2.1.3), encoded by HMPREF0262_RS12485.

Oxidative phosphorylation
- H2O + Diphosphate → H+ + 2 phosphate in the cytosol. Inorganic Diphosphatase (EC 3.6.1.1), encoded by HMPREF0262_RS02115.

Tryptophan metabolism
- N-(5-Phospho-D-ribosyl)anthranilate ⇌ 1-(2-Carboxyphenylamino)-1-deoxy-D-ribulose 5-phosphate in the cytosol. phosphoribosylanthranilate isomerase (EC 5.3.1.24), encoded by HMPREF0262_RS00410.

Others
- H2O + Peptide-L-methionine + Oxidized thioredoxin ⇌ Peptide-L-methionine (R)-S-oxide + Reduced thioredoxin in the cytosol. Peptide-methionine thioredoxin-disulfide S-oxidoreductase, encoded by HMPREF0262_RS06470.

Sulfur metabolism
- H+ + NADPH + Oxidized thioredoxin ⇌ NADP+ + Reduced thioredoxin in the cytosol. Thioredoxin reductase (EC 1.8.1.9), encoded by HMPREF0262_RS00655 or HMPREF0262_RS00230 or HMPREF0262_RS14165.

ROS detoxification
- 2 Hydrogen peroxide → 2 H2O + O2 in the cytosol. Hydrogen-Peroxide:Hydrogen-Peroxide Oxidoreductase Ec:1.11.1.6, encoded by HMPREF0262_RS06490.

CoA catabolism
- N-[(R)-pantothenoyl]-L-cysteinate + ATP ⇌ N-((R)-4-Phosphopantothenoyl)-L-cysteine + ADP + H+ in the cytosol. ATP:Pantothenate 4-Phosphotransferase (EC 2.7.1.33), encoded by HMPREF0262_RS01890 or HMPREF0262_RS02030.